Result_H_sapiens_RECON1 (ankueken/SCC): Glutamate metabolism
Organism: Homo sapiens
16 reactions and 15 genes.

1. Carbamoyl-phosphate synthase (ammonia) (mitochondria (CBPSam), EC 6.3.4.16, 6.3.5.5
   2 ATP + Bicarbonate + Ammonium → 2 H+ + 2 ADP + Phosphate + Carbamoyl phosphate  (mitochondrion)
   Genes: CPS1 or CPS1

2. Glutaminase (mitochondrial) (GLUNm), EC 1.4.1.13, 1.4.7.1, 3.5.1.2
   H2O + L-Glutamine → L-Glutamate + Ammonium  (mitochondrion)
   Genes: GLS or GLS2 or GLS2

3. 4-aminobutyrate transaminase, reversible (mitochondrial) (ABTArm_rev), EC 2.6.1.19
   L-Glutamate + Succinic semialdehyde → 2-Oxoglutarate + 4-Aminobutanoate  (mitochondrion)
   Genes: ABAT or ABAT

4. 4-aminobutyrate transaminase, reversible (mitochondrial) (ABTArm), EC 2.6.1.19
   2-Oxoglutarate + 4-Aminobutanoate → L-Glutamate + Succinic semialdehyde  (mitochondrion)
   Genes: ABAT or ABAT

5. Glutamate dehydrogenase, mitochondria (GDHm), EC 1.4.1.2, 1.4.1.3, 1.4.1.4
   H2O + NAD+ + L-Glutamate → H+ + 2-Oxoglutarate + NADH + Ammonium  (mitochondrion)
   Genes: GLUD2 or GLUD1

6. Glutamate dehydrogenase, mitochondria (GDHm_rev), EC 1.4.1.2, 1.4.1.3, 1.4.1.4
   H+ + 2-Oxoglutarate + NADH + Ammonium → H2O + NAD+ + L-Glutamate  (mitochondrion)
   Genes: GLUD2 or GLUD1

7. Glutamate dehydrogenase (NADP), mitochondrial (GLUDym), EC 1.4.1.13, 1.4.1.3, 1.4.1.4
   H2O + NADP+ + L-Glutamate → NADPH + H+ + 2-Oxoglutarate + Ammonium  (mitochondrion)
   Genes: GLUD2 or GLUD1

8. Glutamate dehydrogenase (NADP), mitochondrial (GLUDym_rev), EC 1.4.1.13, 1.4.1.3, 1.4.1.4
   NADPH + H+ + 2-Oxoglutarate + Ammonium → H2O + NADP+ + L-Glutamate  (mitochondrion)
   Genes: GLUD2 or GLUD1

9. Succinate-semialdehyde:NAD+ oxidoreductase, mitochondria (SSALxm), EC 1.2.1.16, 1.2.1.24
   H2O + NAD+ + Succinic semialdehyde → 2 H+ + NADH + Succinate  (mitochondrion)
   Genes: ALDH5A1 or ALDH5A1

10. Glutathione oxidoreductase (GTHOr), EC 1.8.1.7
   H+ + NADPH + Oxidized glutathione → NADP+ + 2 Reduced glutathione  (cytosol)
   Genes: GSR

11. Glutathione oxidoreductase (GTHOm), EC 1.8.1.7
   NADPH + H+ + Oxidized glutathione → NADP+ + 2 Reduced glutathione  (mitochondrion)
   Genes: GSR

12. 1 pyrroline 5 carboxylate dehydrogenase  mitochondrial (P5CDm), EC 1.2.1.88, 1.5.1.12
   2 H2O + NAD+ + 1-Pyrroline-5-carboxylate → H+ + NADH + L-Glutamate  (mitochondrion)
   Genes: ALDH4A1 or ALDH4A1

13. L-alanine transaminase (ALATA_L), EC 2.6.1.2
   2-Oxoglutarate + L-Alanine → Pyruvate + L-Glutamate  (cytosol)
   Genes: GPT or GPT2

14. L-alanine transaminase (ALATA_L_rev), EC 2.6.1.2
   Pyruvate + L-Glutamate → 2-Oxoglutarate + L-Alanine  (cytosol)
   Genes: GPT or GPT2

15. Glutamine synthetase (GLNS), EC 6.3.1.2
   Ammonium + ATP + L-Glutamate → Phosphate + H+ + ADP + L-Glutamine  (cytosol)
   Genes: GLUL or LGSN

16. Glutamate Decarboxylase (GLUDC), EC 4.1.1.15
   H+ + L-Glutamate → CO2 + 4-Aminobutanoate  (cytosol)
   Genes: GAD1 or GAD2 or GAD1